Lactobacillus saniviri JCM 17471 = DSM 24301 (Tjmoutinho/Lactobacillus): genome-scale metabolic model of Lacticaseibacillus saniviri JCM 17471 = DSM 24301
File 1293598.4.xml in the GitHub repository Tjmoutinho/Lactobacillus.

The model has 981 reactions, 1044 metabolites and 494 genes. Metabolites by compartment: cytosol 951, extracellular 93.
The model file names no subsystems; reactions are grouped by the subsystem or pathway that their identifiers have in BiGG, VMH, KEGG or MetaCyc, so a group may be only a fragment of its pathway.

Subsystems (reactions, genes):
- Reactions with no subsystem: 268, 195
- Transport: 99, 78
- Exchange and demand reactions: 94, 0
- Purine metabolism: 52, 35
- Pyrimidine metabolism: 45, 38
- Glycolysis / Gluconeogenesis: 21, 29
- Porphyrin and chlorophyll metabolism: 17, 4
- Galactose metabolism: 14, 15
- Glycine, serine and threonine metabolism: 14, 12
- Amino sugar and nucleotide sugar metabolism: 14, 14
- Pentose phosphate pathway: 14, 15
- Fatty acid biosynthesis: 11, 4
- Propanoate metabolism: 10, 11
- Pantothenate and CoA biosynthesis: 10, 5
- One carbon pool by folate: 10, 7
- Nicotinate and nicotinamide metabolism: 10, 8
- Starch and sucrose metabolism: 9, 11
- Alanine, aspartate and glutamate metabolism: 9, 9
- Terpenoid backbone biosynthesis: 9, 12
- Arginine and proline metabolism: 9, 6
- Glycerophospholipid metabolism: 9, 8
- Lysine biosynthesis: 8, 5
- Pentose and glucuronate interconversions: 8, 13
- Riboflavin metabolism: 8, 6
- Pyruvate metabolism: 8, 14
- Cysteine and methionine metabolism: 7, 7
- Peptidoglycan biosynthesis: 7, 5
- Fructose and mannose metabolism: 7, 9
- Glyoxylate and dicarboxylate metabolism: 7, 5
- Naphthalene degradation: 7, 2
- Ubiquinone and other terpenoid-quinone biosynthesis: 7, 3
- Primary bile acid biosynthesis: 6, 3
- Fatty acid elongation: 6, 1
- Anthocyanin biosynthesis: 6, 1
- Histidine metabolism: 5, 5
- Thiamine metabolism: 5, 4
- Methane metabolism: 4, 6
- Glycerolipid metabolism: 4, 5
- Atrazine degradation: 4, 3
- Retinol metabolism: 4, 2
- Valine, leucine and isoleucine degradation: 4, 2
- Butanoate metabolism: 4, 3
- Glutathione metabolism: 4, 5
- Inositol phosphate metabolism: 3, 3
- Geraniol degradation: 3, 1
- Lysine degradation: 3, 2
- Carbon fixation in photosynthetic organisms: 3, 3
- Streptomycin biosynthesis: 3, 3
- Drug metabolism - cytochrome P450: 3, 1
- D-Glutamine and D-glutamate metabolism: 3, 3
- Limonene and pinene degradation: 2, 1
- glycerol-3-phosphate to cytochrome bo oxidase electron transfer: 2, 1
- Vitamin B6 metabolism: 2, 1
- beta-Alanine metabolism: 2, 3
- Phosphonate and phosphinate metabolism: 2, 2
- Taurine and hypotaurine metabolism: 2, 3
- Phenylalanine metabolism: 2, 2
- Fatty Acid Degradation: 2, 2
- Steroid biosynthesis: 2, 1
- Ether lipid metabolism: 2, 1
- Polycyclic aromatic hydrocarbon degradation: 2, 1
- Chloroalkane and chloroalkene degradation: 2, 1
- Tryptophan metabolism: 2, 1
- D-Alanine metabolism: 2, 2
- Carotenoid biosynthesis: 2, 3
- Benzoate degradation: 2, 1
- Drug metabolism - other enzymes: 2, 2
- Tyrosine metabolism: 2, 3
- Folate biosynthesis: 2, 1
- glycine betaine biosynthesis IV (from glycine): 2, 0
- superpathway of chorismate metabolism: 2, 0
- superpathway of (Kdo)2-lipid A biosynthesis: 1, 1
- (aminomethyl)phosphonate degradation: 1, 1
- 2-deoxy-D-glucose 6-phosphate degradation: 1, 1
- pyruvate fermentation to opines: 1, 2
- poly(ribitol phosphate) wall teichoic acid biosynthesis I (B. subtilis): 1, 1
- Sphingolipid metabolism: 1, 1
- fructan biosynthesis: 1, 1
- glycerol degradation I: 1, 3
- citrate lyase activation: 1, 1
- Clavulanic acid biosynthesis: 1, 1
- Synthesis and degradation of ketone bodies: 1, 1
- Lipoic acid metabolism: 1, 1
- Selenocompound metabolism: 1, 2
- Flavone and flavonol biosynthesis: 1, 1
- rubber biosynthesis: 1, 1
- Nitrogen metabolism: 1, 1
- Phenylalanine, tyrosine and tryptophan biosynthesis: 1, 1
- sophoraflavanone G biosynthesis: 1, 1
- glycerol degradation V: 1, 4
- heterolactic fermentation: 1, 2
- ATP biosynthesis: 1, 4
- Lipopolysaccharide biosynthesis: 1, 1
- superpathway of methylglyoxal degradation: 1, 2
- aerobic respiration I (cytochrome c): 1, 1
- dibenzothiophene desulfurization: 1, 1
- Cyanoamino acid metabolism: 1, 1
- ophiobolin F biosynthesis: 1, 3
- Metabolism of xenobiotics by cytochrome P450: 1, 1
- Ascorbate and aldarate metabolism: 1, 1
- Glycosphingolipid biosynthesis - ganglio series: 1, 1
- L-lysine biosynthesis V: 1, 1
- C5-Branched dibasic acid metabolism: 1, 1
- sedoheptulose bisphosphate bypass: 1, 2
- pentose phosphate pathway (oxidative branch) I: 1, 1
- Monoterpenoid biosynthesis: 1, 1
- superpathway of pentose and pentitol degradation: 1, 1
- Citrate cycle (TCA cycle): 1, 0
- L-isoleucine degradation I: 1, 0
- L-leucine degradation I: 1, 0
- enterobacterial common antigen biosynthesis: 1, 0

Biomass reaction GramPositiveBiomass auto biomass: 41.2914 ATP + 0.00793966 NAD + 0.00793966 NADP + 0.00793966 CoA + 0.00793966 FAD + 0.00793966 Pyridoxal phosphate + 0.00793966 S-Adenosyl-L-methionine + 0.261005 L-Glutamate + 0.00793966 Heme + 0.00793966 Mn2+ + 0.409331 Glycine + 0.00793966 Zn2+ + 0.267561 L-Alanine + 0.0424026 GTP + 0.323695 L-Lysine + 0.148326 L-Aspartate + 0.00793966 GSH + 0.00793966 Sulfate + 0.193398 L-Arginine + 0.0261242 CTP + 0.261005 L-Glutamine + 0.216753 L-Serine + 0.00793966 TPP + 0.00793966 Cu2+ + 0.113498 L-Methionine + 0.0282247 UTP + 0.00793966 Ca2+ + 0.0544956 L-Tryptophan + 0.176189 L-Phenylalanine + 41.257 H+ + 0.11104 L-Tyrosine + 0.056954 L-Cysteine + 0.00793966 Tetrahydrofolate + 0.00793966 Cl- + 0.34746 L-Leucine + 0.014047 dATP + 0.00793966 Putrescine + 0.0819482 L-Histidine + 0.161028 L-Proline + 0.148326 L-Asparagine + 0.00793966 Co2+ + 0.307716 L-Valine + 0.186842 L-Threonine + 0.00793966 Calomide + 0.00793966 10-Formyltetrahydrofolate + 0.00793966 K+ + 0.00793966 Riboflavin + 0.012827 dGTP + 0.00793966 Mg + 0.00793966 Spermidine + 0.270429 L-Isoleucine + 0.00793966 5-Methyltetrahydrofolate + 0.012827 dCTP + 0.014047 TTP + 0.00793966 Siroheme + 0.00180606 Bactoprenyl diphosphate + 0.00793966 Fe2+ + 0.00793966 fe3 + 0.00180606 tcam + 0.00793966 ACP + 0.00793966 2-Demethylmenaquinone 8 + 0.00793966 Menaquinone 8 + 0.00858713 phosphatidylethanolamine dioctadecanoyl + 0.00858713 Phosphatidylglycerol dioctadecanoyl + 0.00793966 Ubiquinone-8 + 0.00180606 Peptidoglycan polymer (n subunits) + 0.00180606 glycerol teichoic acid (n=45), linked, unsubstituted + 0.00180606 glycerol teichoic acid (n=45), linked, D-ala substituted + 0.00180606 glycerol teichoic acid (n=45), linked, glucose substituted + 0.00858713 Diisoheptadecanoylphosphatidylethanolamine + 0.00858713 Dianteisoheptadecanoylphosphatidylethanolamine + 0.00858713 Diisoheptadecanoylphosphatidylglycerol + 0.00858713 Dianteisoheptadecanoylphosphatidylglycerol + 0.00180606 Stearoyllipoteichoic acid (n=24), linked, unsubstituted + 0.00180606 Isoheptadecanoyllipoteichoic acid (n=24), linked, unsubstituted + 0.00180606 Anteisoheptadecanoyllipoteichoic acid (n=24), linked, unsubstituted + 0.00180606 Stearoyllipoteichoic acid (n=24), linked, glucose substituted + 0.00180606 Isoheptadecanoyllipoteichoic acid (n=24), linked, glucose substituted + 0.00180606 Anteisoheptadecanoyllipoteichoic acid (n=24), linked, glucose substituted + 0.00180606 Stearoyllipoteichoic acid (n=24), linked, N-acetyl-D-glucosamine + 0.00180606 Isoheptadecanoyllipoteichoic acid (n=24), linked, N-acetyl-D-glucosamine + 0.00180606 Anteisoheptadecanoyllipoteichoic acid (n=24), linked, N-acetyl-D-glucosamine + 0.00180606 Stearoyllipoteichoic acid (n=24), linked, D-alanine substituted + 0.00180606 Isoheptadecanoyllipoteichoic acid (n=24), linked, D-alanine substituted + 0.00180606 Anteisoheptadecanoyllipoteichoic acid (n=24), linked, D-alanine substituted + 0.00858713 Stearoylcardiolipin (B. subtilis) + 0.00858713 Isoheptadecanoylcardiolipin (B. subtilis) + 0.00858713 Anteisoheptadecanoylcardiolipin (B. subtilis) + Protein biosynthesis + DNA replication + RNA transcription => 45.354 H2O + 41.257 ADP + 41.2491 Phosphate + 0.184894 PPi + 0.00793966 Dimethylbenzimidazole + 0.00793966 Cobinamide + Biomass + 0.00793966 apo-ACP + 0.00722423 Peptidoglycan polymer (n-1 subunits)